One subsystem of 675806.3 (emmamglass/ProbioticsAndWomensHealth), a genome-scale metabolic model of Vibrio mimicus MB451: 29 reactions and 35 genes.
The model file names no subsystems; reactions are grouped by the subsystem or pathway that their identifiers have in BiGG, VMH, KEGG or MetaCyc, so a group may be only a fragment of its pathway.
Identifiers like vmi:AL543_17315 are KEGG genes, often of other species, which seem to stand in for this genome's matching genes.

1. Homoserine O-Succinyltransferase, EC 2.3.1.46
   Succinyl-CoA + L-Homoserine -> O-Succinyl-L-homoserine + CoA  (cytosol)
   Genes: vmi:AL543_17315

2. METBALT-RXN, EC 2.5.1.48, 4.3.1.-
   H2O + O-Succinyl-L-homoserine -> NH3 + Succinate + H+ + 2-Oxobutyrate  (cytosol)
   Genes: vmi:AL543_08255

3. O-Succinylhomoserine (Thiol)-Lyase, EC 2.5.1.48, 4.2.99.9
   L-Cysteine + O-Succinyl-L-homoserine -> Succinate + H+ + (2R)-2-azaniumyl-4-{[(2R)-2-azaniumyl-2-carboxylatoethyl]sulfanyl}butanoate  (cytosol)
   Genes: vmi:AL543_08255

4. Beta-cystathionase, EC 4.4.1.8
   (2R)-2-azaniumyl-4-{[(2R)-2-azaniumyl-2-carboxylatoethyl]sulfanyl}butanoate + H2O -> NH3 + Pyruvate + Homocysteine  (cytosol)
   Genes: vmi:AL543_17655

5. L-Cystine L-Cysteine-Lyase (Deaminating), EC 4.4.1.1, 4.4.1.8
   L-Cystine + H2O <-> Thiocysteine + NH3 + Pyruvate  (cytosol)
   Genes: vmi:AL543_17655

6. 3-Mercaptopyruvate:cyanide sulfurtransferase, EC 2.8.1.2
   Sulfite + Mercaptopyruvate <-> Pyruvate + H2S2O3  (cytosol)
   Genes: frc:KX01_414 or ipo:Ilyop_2771 or mara:D0851_11880 or vmi:AL543_04035

7. O3-Acetyl-L-serine acetate-lyase (adding hydrogen sulfide), EC 2.5.1.47, 2.5.1.48
   H2S2O3 + O-Acetyl-L-serine <-> S-sulfocysteine + Acetate + H+  (cytosol)
   Genes: vmi:AL543_11795

8. 5-Methyltetrahydropteroyltriglutamate---Homocysteine S-Methyltransferase, EC 2.1.1.14
   Homocysteine + 5-Methyltetrahydropteroyltri-L-glutamate -> L-Methionine + Tetrahydropteroyltri-L-glutamate  (cytosol)
   Genes: vmi:AL543_00025 or vmi:AL543_17825

9. 2-keto-4-methylthiobutyrate transamination, EC 2.6.1.5, 2.6.1.57
   4-methylthio 2-oxobutyrate + L-Glutamate <-> 2-Oxoglutarate + L-Methionine  (cytosol)
   Genes: vmi:AL543_15815

10. L-Cysteate:2-oxoglutarate aminotransferase, EC 2.6.1.1
   L-Cysteate + 2-Oxoglutarate <-> 3-Sulfopyruvate + L-Glutamate  (cytosol)
   Genes: vmi:AL543_04725

11. 3-Sulfino-L-Alanine:2-Oxoglutarate Aminotransferase, EC 2.6.1.1
   3-Sulfinoalanine + 2-Oxoglutarate <-> 3-Sulfinopyruvate + L-Glutamate  (cytosol)
   Genes: vmi:AL543_04725

12. CGT, EC 2.6.1.1, 2.6.1.3
   Mercaptopyruvate + L-Glutamate <-> 2-Oxoglutarate + L-Cysteine  (cytosol)
   Genes: vmi:AL543_04725

13. L-Cysteine Hydrogen-Sulfide-Lyase (Deaminating; Pyruvate-Forming), EC 4.1.99.1, 4.4.1.1, 4.4.1.28
   H2O + L-Cysteine -> NH3 + Pyruvate + H+ + H2S  (cytosol)
   Genes: vmi:AL543_17655 or mvu:Metvu_0638

14. Cysteine Synthase, EC 2.5.1.47, 2.5.1.65
   H2S + O-Acetyl-L-serine -> Acetate + L-Cysteine  (cytosol)
   Genes: pfla:Pflav_073950 or vmi:AL543_13975 or vmi:AL543_14425

15. O-Acetyl-L-Homoserine Succinate-Lyase (Adding Cysteine), EC 2.5.1.48
   L-Cysteine + O-Acetyl-L-homoserine -> Acetate + H+ + Cystathionine  (cytosol)
   Genes: vmi:AL543_08255

16. O-Acetyl-L-Homoserine:Hydrogen Sulfide S-(3-Amino-3-Carboxypropyl)Transferase, EC 2.5.1.49, 4.2.99.10
   H2S + O-Acetyl-L-homoserine -> Acetate + Homocysteine  (cytosol)
   Genes: vmi:AL543_00320

17. 5-Methyltetrahydrofolate:L-homocysteine S-methyltransferase, EC 2.1.1.13
   Homocysteine + 5-Methyltetrahydrofolate <-> L-Methionine + Tetrahydrofolate  (cytosol)
   Genes: vmi:AL543_11095 or daa:AKL17_2636

18. Methionine Adenosyltransferase, EC 2.5.1.6
   H2O + ATP + L-Methionine -> Phosphate + PPi + S-Adenosyl-L-methionine + H+  (cytosol)
   Genes: vmi:AL543_11600

19. DNA (cytosine-5-)-methyltransferase, EC 2.1.1.37
   S-Adenosyl-L-methionine + DNA cytosine <-> S-Adenosyl-homocysteine + DNA 5-methylcytosine + H+  (cytosol)
   Genes: hvn:EI420_19995 or echg:FY206_05140 or mho:MHO_0360 or plh:VT85_23895

20. S-Adenosyl-L-homocysteine homocysteinylribohydrolase, EC 3.2.2.9
   H2O + S-Adenosyl-homocysteine <-> S-Ribosylhomocysteine + Adenine  (cytosol)
   Genes: vmi:AL543_06700 or bfm:BP422_16595

21. 5'-methylthioadenosine nucleosidase, EC 3.2.2.16, 3.2.2.9
   5-Methylthioadenosine + H2O <-> 5-Methylthio-D-ribose + Adenine  (cytosol)
   Genes: vmi:AL543_06700 or bfm:BP422_16595

22. S-Methyl-5'-Thioadenosine:Phosphate S-Methyl-5-Thio-Alpha-D-Ribosyl-Transferase, EC 2.4.2.28
   methylthioribose-1-phosphate + Adenine -> Phosphate + 5-Methylthioadenosine  (cytosol)
   Genes: thep:DYI95_005460 or thef:E1B22_09150

23. S-(5-deoxy-D-ribos-5-yl)-L-homocysteine homocysteine-lyase[(4S)-4,5-dihydroxypentan-2,3-dione-forming], EC 4.4.1.21
   S-Ribosylhomocysteine -> N-(3-Oxododecanoyl)homoserine lactone + Homocysteine  (cytosol)
   Genes: vmi:AL543_11925

24. L-Methionine methanethiol-lyase (deaminating), EC 4.4.1.11
   H2O + L-Methionine -> MTTL + NH3 + 2-Oxobutyrate  (cytosol)
   Genes: cbi:CLJ_B0032

25. L-methionine:oxidized-thioredoxin S-oxidoreductase, EC 1.8.4.13, 1.8.4.14
   H2O + L-Methionine + trdox <-> L-Methionine S-oxide + trdrd  (cytosol)
   Genes: vmi:AL543_16765

26. (R)-2-hydroxyacid:NAD+ oxidoreductase, EC 1.1.1.272, 1.1.1.337
   (2R)-3-Sulfolactate + NAD <-> NADH + H+ + 3-Sulfopyruvate  (cytosol)
   Genes: vmi:AL543_11355

27. Acetyl-CoA:L-homoserine O-acetyltransferase, EC 2.3.1.31
   Acetyl-CoA + L-Homoserine -> O-Acetyl-L-homoserine + CoA  (cytosol)
   Genes: vmi:AL543_17315

28. L-Serine hydro-lyase (deaminating), EC 4.3.1.17
   L-Serine <-> Dehydroalanine + H2O  (cytosol)
   Genes: vmi:AL543_03795 or vmi:AL543_15850

29. Serine Acetyltransferase, EC 2.3.1.30
   Acetyl-CoA + L-Serine <-> CoA + O-Acetyl-L-serine  (cytosol)
   Genes: vmi:AL543_08095

Genes: hvn:EI420_19995, echg:FY206_05140, mho:MHO_0360, plh:VT85_23895, vmi:AL543_17315, vmi:AL543_00025, vmi:AL543_17825, vmi:AL543_17655, mvu:Metvu_0638, vmi:AL543_04725, vmi:AL543_15815, vmi:AL543_06700, bfm:BP422_16595, vmi:AL543_03795, vmi:AL543_15850, vmi:AL543_11600, vmi:AL543_11925, pfla:Pflav_073950, vmi:AL543_13975, vmi:AL543_14425, thep:DYI95_005460, thef:E1B22_09150, vmi:AL543_11095, daa:AKL17_2636, vmi:AL543_11795, frc:KX01_414, ipo:Ilyop_2771, mara:D0851_11880, vmi:AL543_04035, vmi:AL543_00320, cbi:CLJ_B0032, vmi:AL543_11355, vmi:AL543_08095, vmi:AL543_08255, vmi:AL543_16765

Subsystem: Cysteine and methionine metabolism